SRR9206107.asm1 (Gibbons-Lab/2021_microbiome_course_data): Transport, extracellular
Organism: an organism or community that the file does not name
42 reactions and 32 genes.
The model file names no subsystems; reactions are grouped by the subsystem or pathway that their identifiers have in BiGG, VMH, KEGG or MetaCyc, so a group may be only a fragment of its pathway.

1. L arabinitol transport via passive diffusion (ABTt)
   L Arabinitol [extracellular space] <-> L Arabinitol [cytosol]
   MetaNetX MNXR95190

2. Acetaldehyde reversible transport (ACALDt)
   Acetaldehyde [extracellular space] <-> Acetaldehyde [cytosol]
   Genes: none (spontaneous)
   MetaNetX MNXR95212

3. Transport of N-Acetyl-L-Glutamate, Diffusion (ACGLUtd)
   N-Acetyl-L-glutamate [cytosol] <-> N-Acetyl-L-glutamate [extracellular space]

4. L alanine reversible transport via proton symport (ALAt2r)
   L-Alanine [extracellular space] + H+ [extracellular space] -> L-Alanine [cytosol] + H+ [cytosol]
   Genes: k141_7_271
   Rhea 29443, 29444; MetaNetX MNXR95704

5. Alanine-Sodium symporter (ALAt4)
   L-Alanine [extracellular space] + Sodium [extracellular space] -> L-Alanine [cytosol] + Sodium [cytosol]
   Genes: k141_106_14 or k141_24_128 or k141_7_271
   Rhea 29283, 29284; MetaNetX MNXR95692

6. L arganine reversible transport via proton symport (ARGt2r)
   L-Arginine [extracellular space] + H+ [extracellular space] -> L-Arginine [cytosol] + H+ [cytosol]
   Genes: k141_24_128
   MetaNetX MNXR95953

7. ARGtiDF (ARGt5r)
   L-Arginine [extracellular space] <-> L-Arginine [cytosol]
   Genes: k141_24_128
   Rhea 32143, 32144; MetaNetX MNXR95951

8. L-asparagine transport in via sodium symport (ASNt4)
   L-Asparagine [extracellular space] + Sodium [extracellular space] -> L-Asparagine [cytosol] + Sodium [cytosol]
   Genes: k141_106_14
   MetaNetX MNXR96057

9. Benzoate transport (diffusion) (BZt)
   Benzoate [extracellular space] <-> Benzoate [cytosol]
   Genes: none (spontaneous)
   Rhea 32811, 32812; MetaNetX MNXR96370

10. CAATPS
   ATP [cytosol] + 2 Calcium [cytosol] + H2O [cytosol] -> ADP [cytosol] + 2 Calcium [extracellular space] + H+ [extracellular space] + Phosphate [cytosol]
   Genes: k141_100_18 or k141_100_254
   MetaNetX MNXR96438

11. CO2 transporter via diffusion (CO2t)
   CO2 [extracellular space] <-> CO2 [cytosol]
   Genes: none (spontaneous)
   MetaNetX MNXR96810

12. Deoxyribose transport via ABC system (DRIBabc)
   ATP [cytosol] + Deoxyribose [extracellular space] + H2O [cytosol] -> ADP [cytosol] + Deoxyribose [cytosol] + H+ [cytosol] + Phosphate [cytosol]
   Genes: k141_86_293
   MetaNetX MNXR97782

13. D lactate transport via proton symport (D_LACt2)
   H+ [extracellular space] + D-Lactate [extracellular space] -> H+ [cytosol] + D-Lactate [cytosol]
   Genes: k141_86_317
   MetaNetX MNXR97838

14. Iron  II  transport (FE2t)
   Fe2+ [extracellular space] -> Fe2+ [cytosol]
   Genes: k141_106_157 or k141_79_72 or k141_7_278 or k141_86_131 or k141_86_55
   Rhea 28486, 28487; MetaNetX MNXR99505

15. Glycoaldehydye reversible transport (GCALDt)
   Glycolaldehyde [extracellular space] <-> Glycolaldehyde [cytosol]
   MetaNetX MNXR100061

16. D-glucose transport in via proton symport (GLCt2)
   D-Glucose [extracellular space] + H+ [extracellular space] -> D-Glucose [cytosol] + H+ [cytosol]
   Genes: k141_16_4 or k141_48_5
   MetaNetX MNXR100238

17. Glycolate transport via proton symport, reversible (GLYCLTt2r)
   Glycolate [extracellular space] + H+ [extracellular space] -> Glycolate [cytosol] + H+ [cytosol]
   Genes: k141_86_317
   Rhea 29411, 29412; MetaNetX MNXR100334

18. Glycine reversible transport via proton symport (GLYt2r)
   Glycine [extracellular space] + H+ [extracellular space] -> Glycine [cytosol] + H+ [cytosol]
   Genes: k141_7_271
   Rhea 28899, 28900; MetaNetX MNXR100368

19. Glycine transport via sodium symport (GLYt4)
   Glycine [extracellular space] + Sodium [extracellular space] -> Glycine [cytosol] + Sodium [cytosol]
   Genes: k141_106_14
   MetaNetX MNXR100351

20. Guanine transport (GUAt)
   Guanine [extracellular space] <-> Guanine [cytosol]
   Genes: k141_60_68
   MetaNetX MNXR100465

21. H2O transport via diffusion (H2Ot)
   H2O [extracellular space] <-> H2O [cytosol]
   Genes: k141_16_4 (can also be spontaneous)
   Rhea 29667, 29668; MetaNetX MNXR98641

22. Potassium reversible transport  via proton symport (Kt2r)
   H+ [extracellular space] + Potassium [extracellular space] -> H+ [cytosol] + Potassium [cytosol]
   Genes: k141_86_309 or k141_86_34
   Rhea 28490, 28491; MetaNetX MNXR100951

23. Lactose transport via proton symport (LCTSt)
   H+ [extracellular space] + Lactose [extracellular space] -> H+ [cytosol] + Lactose [cytosol]
   Rhea 28867, 28868; MetaNetX MNXR101025

24. LYStiDF (LYSt5r)
   L-Lysine [extracellular space] <-> L-Lysine [cytosol]
   Genes: k141_24_128
   MetaNetX MNXR101269

25. L lactate reversible transport via proton symport (L_LACt2r)
   H+ [extracellular space] + L-Lactate [extracellular space] -> H+ [cytosol] + L-Lactate [cytosol]
   Genes: k141_86_317
   Rhea 29415, 29416; MetaNetX MNXR101277

26. D mannose transport in via proton symport (MANt2)
   H+ [extracellular space] + D-Mannose [extracellular space] -> H+ [cytosol] + D-Mannose [cytosol]
   Genes: k141_100_218 or k141_100_53 or k141_101_7 or k141_109_39 or k141_31_73
   MetaNetX MNXR101403

27. Sodium proton antiporter  HNA is 11 (NAt3_1)
   H+ [extracellular space] + Sodium [cytosol] -> H+ [cytosol] + Sodium [extracellular space]
   Genes: k141_1_27 or k141_61_31 or k141_86_124 or k141_86_77
   Rhea 29419, 29420; MetaNetX MNXR101803

28. Nicotinamide acid uptake (NCAMUP)
   Nicotinamide [extracellular space] <-> Nicotinamide [cytosol]
   MetaNetX MNXR101918

29. Ammonia reversible transport (NH4t)
   Ammonium [extracellular space] <-> Ammonium [cytosol]
   Genes: k141_1_110
   Rhea 28747, 28748; MetaNetX MNXR101950

30. NO transport (diffusion) (NOt)
   Nitric oxide [extracellular space] <-> Nitric oxide [cytosol]
   MetaNetX MNXR101998

31. Octadecenoate  n C181  transport in via uniport (OCDCEAt)
   Octadecenoate (n-C18:1) [extracellular space] <-> Octadecenoate (n-C18:1) [cytosol]
   Rhea 33655, 33656; MetaNetX MNXR99110

32. Phenylacetaldehyde transport  extracellular (PACALDt)
   Phenylacetaldehyde [cytosol] <-> Phenylacetaldehyde [extracellular space]
   MetaNetX MNXR102312

33. Heme transport (PHEMEt)
   Protoheme [extracellular space] <-> Protoheme [cytosol]
   MetaNetX MNXR102625

34. L proline reversible transport via proton symport (PROt2r)
   H+ [extracellular space] + L-Proline [extracellular space] -> H+ [cytosol] + L-Proline [cytosol]
   Genes: k141_90_144
   Rhea 28963, 28964; MetaNetX MNXR103211

35. Spermidine transport in via proton antiport (SPMDt3i)
   H+ [extracellular space] + Spermidine [cytosol] -> H+ [cytosol] + Spermidine [extracellular space]
   Rhea 28735, 28736; MetaNetX MNXR104497

36. Succinate transport via proton symport (SUCCt2r)
   H+ [extracellular space] + Succinate [extracellular space] -> H+ [cytosol] + Succinate [cytosol]
   Genes: k141_89_79
   MetaNetX MNXR104622

37. Thymine reversible transport via facilated diffusion (THYMt)
   Thymine [extracellular space] <-> Thymine [cytosol]
   Genes: k141_60_68
   MetaNetX MNXR104853

38. Uracil transport via facilated diffusion (URAt)
   Uracil [extracellular space] <-> Uracil [cytosol]
   Genes: k141_49_20 or k141_60_68
   Rhea 27318, 27319; MetaNetX MNXR105147

39. Urea transport via facilitate diffusion (UREAt)
   Urea [extracellular space] <-> Urea [cytosol]
   Genes: k141_15_1
   Rhea 32799, 32800; MetaNetX MNXR105156

40. D xylose reversible transport (XYLt)
   D-Xylose [extracellular space] <-> D-Xylose [cytosol]
   Genes: k141_31_73 or k141_61_42
   MetaNetX MNXR105270

41. Ornithine transport via diffusion (ORNt)
   Ornithine [extracellular space] <-> Ornithine [cytosol]
   Genes: k141_24_128
   MetaNetX MNXR102223

42. Putrescine/ornithine antiporter (PTRCORNt7)
   Ornithine [cytosol] + Putrescine [extracellular space] <-> Ornithine [extracellular space] + Putrescine [cytosol]
   Rhea 28827, 28828; MetaNetX MNXR103336